Aromatic Compounds Degradation, B Ketoadipate pathway in an organism or community that the file does not name
Subsystem of SRR9205558.asm1 (Gibbons-Lab/2021_microbiome_course_data), a genome-scale metabolic model of an organism or community that the file does not name. It holds 5 reactions.
The model file names no subsystems; reactions are grouped by the subsystem or pathway that their identifiers have in BiGG, VMH, KEGG or MetaCyc, so a group may be only a fragment of its pathway.

1. Dehydroshikimate dehydratase, EC 4.2.1.118
   3-Dehydroshikimate → 3,4-Dihydroxybenzoate + H2O  (cytosol)
   Rhea 24848, 24849; KEGG R01627; MetaNetX MNXR97453

2. Protocatechuate 3 4 dioxygenase, EC 1.13.11.3
   3,4-Dihydroxybenzoate + O2 → Cis,cis-Butadiene-1,2,4-tricarboxylate + 2 H+  (cytosol)
   Rhea 10084, 10085; KEGG R01631; MetaNetX MNXR102399

3. 3 carboxy cis cis muconate cycloisomerase, EC 5.5.1.2
   Cis,cis-Butadiene-1,2,4-tricarboxylate + H+ → 4-Carboxymuconolactone  (cytosol)
   Rhea 23656, 23657; KEGG R03307; MetaNetX MNXR101765

4. 3-oxoadipate enol-lactone hydrolase, EC 3.1.1.24
   5-Oxo-4,5-dihydrofuran-2-acetate + H2O → 3-Oxoadipate + H+  (cytosol)
   Rhea 10184, 10185; KEGG R02991; MetaNetX MNXR102247

5. 3-oxoadipate CoA-transferase, EC 2.8.3.6
   3-Oxoadipate + Succinyl-CoA → 3-Oxoadipyl-CoA + Succinate  (cytosol)
   Rhea 12048, 12049; KEGG R02990; MetaNetX MNXR94940